Reactions with no subsystem in Firmicutes bacterium CAG:24 (part 1 of 2)
Subsystem of 1263012.0 (lanl/friendlyNets), a genome-scale metabolic model of Firmicutes bacterium CAG:24. It holds 183 reactions and 167 genes.

1. DNA replication (rxn13783_c0)
   => DNA replication  (cytosol)
   Genes: CCY22723.1 or CCY22008.1 or (CCY21436.1 and CCY23266.1 and CCY22222.1 and CCY23327.1 and CCY21204.1 and CCY23271.1 and CCY23227.1 and CCY22167.1 and CCY21005.1 and CCY23272.1 and CCY21203.1 and CCY23267.1 and CCY23158.1 and CCY21533.1 and CCY21742.1) or CCY22911.1

2. biomass (bio1)
   0.00719528 Siroheme + 0.00719528 Mn2+ + 0.0251172 Phosphatidylglycerol dioctadecanoyl + 0.00309563 Stearoyllipoteichoic acid (n=24), linked, unsubstituted + 0.00309563 Stearoyllipoteichoic acid (n=24), linked, glucose substituted + 0.0251172 phosphatidylethanolamine dioctadecanoyl + 0.00719528 Heme + 0.0251172 Stearoylcardiolipin (B. subtilis) + 0.00309563 Stearoyllipoteichoic acid (n=24), linked, N-acetyl-D-glucosamine + 0.00309563 tcam + 0.00719528 Ca2+ + 0.00719528 GSH + 0.00309563 Stearoyllipoteichoic acid (n=24), linked, D-alanine substituted + 0.00719528 Cl- + 0.00719528 2-Demethylmenaquinone 8 + 0.0116907 dGTP + 0.00719528 S-Adenosyl-L-methionine + 0.409331 Glycine + 0.176189 L-Phenylalanine + RNA transcription + Protein biosynthesis + 0.161028 L-Proline + 0.00719528 Calomide + 0.00719528 Tetrahydrofolate + 0.00719528 FAD + 0.0544956 L-Tryptophan + 0.0151845 TTP + 0.0424026 GTP + 0.00309563 glycerol teichoic acid (n=45), linked, unsubstituted + 0.11104 L-Tyrosine + 0.186842 L-Threonine + 0.267561 L-Alanine + 0.00719528 Sulfate + 0.0261242 CTP + 0.261005 L-Glutamine + 41.2914 ATP + 0.00719528 NADP + 0.056954 L-Cysteine + 0.00719528 Fe2+ + 0.00719528 BIOT + 0.193398 L-Arginine + 0.00719528 Putrescine + 0.34746 L-Leucine + 0.00719528 UDP-N-acetylglucosamine + 0.00719528 CoA + 0.00719528 ACP + 0.00719528 Spermidine + 0.148326 L-Aspartate + 0.00719528 TPP + 0.00309563 glycerol teichoic acid (n=45), linked, D-ala substituted + 0.00719528 Mg + 0.00309563 Bactoprenyl diphosphate + 0.00719528 NAD + DNA replication + 0.261005 L-Glutamate + 0.00309563 Peptidoglycan polymer (n subunits) + 0.0151845 dATP + 0.00719528 FMN + 0.00719528 K+ + 0.216753 L-Serine + 0.00719528 Zn2+ + 0.00719528 Menaquinone 8 + 0.307716 L-Valine + 0.148326 L-Asparagine + 41.257 H+ + 0.0819482 L-Histidine + 0.113498 L-Methionine + 0.0116907 dCTP + 0.00719528 Riboflavin + 0.270429 L-Isoleucine + 0.0282247 UTP + 0.00719528 5-Methyltetrahydrofolate + 0.00719528 fe3 + 0.323695 L-Lysine + 0.00719528 10-Formyltetrahydrofolate + 0.00309563 glycerol teichoic acid (n=45), linked, glucose substituted + 0.00719528 Ubiquinone-8 + 0.00719528 Co2+ + 0.00719528 Cu2+ + 0.00719528 Pyridoxal phosphate => 0.00719528 apo-ACP + Biomass + 0.00719528 Cobinamide + 41.2498 Phosphate + 0.00719528 Dimethylbenzimidazole + 41.257 ADP + 0.0123825 Peptidoglycan polymer (n-1 subunits) + 45.354 H2O + 0.184897 PPi  (cytosol)

3. Teichoic acid (glucose substituted) export (rxn10195_c0), EC 3.6.3.40
   Prenol-45n teichoic acid-glucose substituted + Peptidoglycan polymer (n-1 subunits) <=> glycerol teichoic acid (n=45), linked, glucose substituted + H+ + Undecaprenylphosphate  (cytosol)
   Genes: CCY22546.1 and CCY22547.1

4. Teichoic acid (unsubstituted) export (rxn10194_c0), EC 3.6.3.40
   Prenol-45n teichoic acid + Peptidoglycan polymer (n-1 subunits) <=> glycerol teichoic acid (n=45), linked, unsubstituted + H+ + Undecaprenylphosphate  (cytosol)
   Genes: CCY22546.1 and CCY22547.1

5. Teichoic acid (D-alanine substituted) export (rxn10196_c0), EC 3.6.3.40
   Prenol-45n teichoic acid-alanine substituted + Peptidoglycan polymer (n-1 subunits) <=> glycerol teichoic acid (n=45), linked, D-ala substituted + H+ + Undecaprenylphosphate  (cytosol)
   Genes: CCY22546.1 and CCY22547.1

6. Peptidoglycan subunit synthesis (rxn10199_c0)
   Undecaprenyl-diphospho-N-acetylmuramoyl--N-acetylglucosamine-L-ala-D-glu-meso-2-6-diaminopimeloyl-D-ala-D-ala + Peptidoglycan polymer (n-1 subunits) <=> Bactoprenyl diphosphate + Peptidoglycan polymer (n subunits)  (cytosol)
   Genes: CCY22740.1

7. aminopeptidase (rxn12637_c0), EC 3.4.13.18
   gly-asp-L + H2O <=> Glycine + L-Aspartate  (cytosol)
   Genes: CCY21493.1 or CCY22346.1 or CCY20986.1 or CCY22678.1 or CCY21746.1

8. Gly-Phe aminopeptidase (rxn12846_c0), EC 3.4.11.2
   Gly-Phe + H2O <=> L-Phenylalanine + Glycine  (cytosol)
   Genes: CCY21493.1 or CCY22346.1 or CCY20986.1 or CCY22678.1 or CCY21746.1

9. aminopeptidase (rxn12641_c0), EC 3.4.13.18
   H2O + L-alanylglycine <=> L-Alanine + Glycine  (cytosol)
   Genes: CCY21493.1 or CCY22346.1 or CCY20986.1 or CCY22678.1 or CCY21746.1

10. Gly-Try aminopeptidase (rxn12847_c0), EC 3.4.11.2
   Gly-Tyr + H2O <=> L-Tyrosine + Glycine  (cytosol)
   Genes: CCY21493.1 or CCY22346.1 or CCY20986.1 or CCY22678.1 or CCY21746.1

11. aminopeptidase (rxn12646_c0), EC 3.4.13.18
   Gly-Gln + H2O <=> Glycine + L-Glutamine  (cytosol)
   Genes: CCY21493.1 or CCY22346.1 or CCY20986.1 or CCY22678.1 or CCY21746.1

12. Gly-Cys aminopeptidase (rxn12844_c0), EC 3.4.11.2
   Gly-Cys + H2O <=> Glycine + L-Cysteine  (cytosol)
   Genes: CCY21493.1 or CCY22346.1 or CCY20986.1 or CCY22678.1 or CCY21746.1

13. methionyl aminopeptidase (rxn12634_c0)
   gly-glu-L + H2O <=> L-Glutamate + Glycine  (cytosol)
   Genes: CCY21493.1 or CCY22346.1 or CCY20986.1 or CCY22678.1 or CCY21746.1

14. 10-Formyltetrahydrofolate:L-glutamate ligase (ADP-forming) (rxn01210_c0), EC 6.3.2.12, 6.3.2.17
   10-Formyltetrahydrofolate + ATP + L-Glutamate => 10-Formyl-THF-L-glutamate + ADP + Phosphate + H+  (cytosol)
   Genes: CCY22644.1 and CCY22644.1

15. methionyl aminopeptidase (rxn12640_c0)
   H2O + ala-L-glu-L <=> L-Glutamate + L-Alanine  (cytosol)
   Genes: CCY21493.1 or CCY22346.1 or CCY20986.1 or CCY22678.1 or CCY21746.1

16. methionyl aminopeptidase (rxn12644_c0)
   H2O + ala-L-Thr-L <=> L-Threonine + L-Alanine  (cytosol)
   Genes: CCY21493.1 or CCY22346.1 or CCY20986.1 or CCY22678.1 or CCY21746.1

17. aminopeptidase (rxn12639_c0), EC 3.4.13.18
   Ala-Gln + H2O <=> L-Alanine + L-Glutamine  (cytosol)
   Genes: CCY21493.1 or CCY22346.1 or CCY20986.1 or CCY22678.1 or CCY21746.1

18. aminopeptidase (rxn12633_c0), EC 3.4.13.18
   H2O + ala-L-asp-L <=> L-Alanine + L-Aspartate  (cytosol)
   Genes: CCY21493.1 or CCY22346.1 or CCY20986.1 or CCY22678.1 or CCY21746.1

19. aminopeptidase (rxn12642_c0), EC 3.4.13.18
   Ala-His + H2O <=> L-Alanine + L-Histidine  (cytosol)
   Genes: CCY21493.1 or CCY22346.1 or CCY20986.1 or CCY22678.1 or CCY21746.1

20. methionyl aminopeptidase (rxn12636_c0)
   met-L-ala-L + H2O + H+ <=> L-Alanine + L-Methionine  (cytosol)
   Genes: CCY21493.1 or CCY22346.1 or CCY20986.1 or CCY22678.1 or CCY21746.1

21. L-methionine:thioredoxin-disulfide S-oxidoreductase [L-methionine (R)-S-oxide-forming] (rxn07439_c0), EC 1.8.4.14
   H2O + L-Methionine + trdox <=> L-Methionine (R)-S-oxide + trdrd  (cytosol)
   Genes: CCY21513.1

22. O3-acetyl-L-serine:thiosulfate 2-amino-2-carboxyethyltransferase (reducing, L-cysteine-forming) (rxn05733_c0), EC 2.5.1.47, 2.5.1.49
   H2S2O3 + O-Acetyl-L-serine + trdrd => Acetate + Sulfite + L-Cysteine + H+ + trdox  (cytosol)
   Genes: CCY22611.1

23. O-Succinyl-L-homoserine succinate-lyase (adding cysteine) (rxn01816_c0), EC 2.5.1.48
   Cystathionine + Succinate + H+ <=> L-Cysteine + O-Succinyl-L-homoserine  (cytosol)
   Genes: CCY22609.1

24. aminopeptidase (rxn12635_c0), EC 3.4.13.18
   H2O + Gly-Met <=> Glycine + L-Methionine  (cytosol)
   Genes: CCY21493.1 or CCY22346.1 or CCY20986.1 or CCY22678.1 or CCY21746.1

25. Gly-Leu aminopeptidase (rxn12845_c0), EC 3.4.11.2
   Gly-Leu + H2O <=> Glycine + L-Leucine  (cytosol)
   Genes: CCY21493.1 or CCY22346.1 or CCY20986.1 or CCY22678.1 or CCY21746.1

26. methionyl aminopeptidase (rxn12645_c0)
   H2O + gly-asn-L <=> Glycine + L-Asparagine  (cytosol)
   Genes: CCY21493.1 or CCY22346.1 or CCY20986.1 or CCY22678.1 or CCY21746.1

27. Lysophospholipase L1 (2-acylglycerophosphoethanolamine, n-C16:1) (periplasm) (rxn08807_c0), EC 3.1.1.5
   1-Acyl-sn-glycero-3-phosphoethanolamine hexadec-9-enoyl + H2O <=> Glycerophosphoethanolamine + hexadecenoate + H+  (cytosol)
   Genes: CCY21549.1 or CCY22299.1

28. Lysophospholipase L2 (2-acylglycerophosphoethanolamine, n-C12:0) (rxn08838_c0), EC 3.1.1.5
   2-Acyl-sn-glycero-3-phosphoethanolamine dodecanoyl + H2O <=> H+ + Glycerophosphoethanolamine + ddca  (cytosol)
   Genes: CCY21549.1 or CCY22299.1

29. Lysophospholipase L1 (2-acylglycerophosphoethanolamine, n-C18:1) (periplasm) (rxn08809_c0), EC 3.1.1.5
   L-2-Lysophosphatidylethanolamine + H2O <=> H+ + Glycerophosphoethanolamine + octadecenoate  (cytosol)
   Genes: CCY21549.1 or CCY22299.1

30. Lysophospholipase L2 (2-acylglycerophosphoethanolamine, n-C16:0) (rxn08841_c0), EC 3.1.1.5
   2-Acyl-sn-glycero-3-phosphoethanolamine (n-C16:0) + H2O <=> Palmitate + H+ + Glycerophosphoethanolamine  (cytosol)
   Genes: CCY21549.1 or CCY22299.1

31. Lysophospholipase L1 (2-acylglycerophosphotidate, n-C16:0) (periplasm) (rxn08799_c0), EC 3.1.1.5
   1-hexadecanoyl-sn-glycerol 3-phosphate + H2O <=> 2 H+ + Glycerol-3-phosphate + Palmitate  (cytosol)
   Genes: CCY21549.1 or CCY22299.1

32. isopentadecanoyl-CDPdiacylglycerol:sn-glycerol-3-phosphate 3-phosphatidyltransferase (rxn10262_c0), EC 2.7.8.5
   Glycerol-3-phosphate + CDP-1,2-diisopentadecanoylglycerol <=> Diisopentadecanoylphosphatidylglycerophosphate + CMP  (cytosol)
   Genes: CCY21064.1

33. Lysophospholipase L2 (2-acylglycerophosphotidate, n-C12:0) (rxn08817_c0), EC 3.1.1.5
   2-dodecanoyl-sn-glycerol 3-phosphate + H2O <=> ddca + 2 H+ + Glycerol-3-phosphate  (cytosol)
   Genes: CCY21549.1 or CCY22299.1

34. Lysophospholipase L1 (2-acylglycerophosphotidate, n-C12:0) (periplasm) (rxn08796_c0), EC 3.1.1.5
   1-dodecanoyl-sn-glycerol 3-phosphate + H2O <=> H+ + Glycerol-3-phosphate + ddca  (cytosol)
   Genes: CCY21549.1 or CCY22299.1

35. Lysophospholipase L2 (2-acylglycerophosphotidate, n-C18:1) (rxn08823_c0), EC 3.1.1.5
   2-octadec-11-enoyl-sn-glycerol 3-phosphate + H2O <=> octadecenoate + 2 H+ + Glycerol-3-phosphate  (cytosol)
   Genes: CCY21549.1 or CCY22299.1

36. Lysophospholipase L1 (2-acylglycerophosphotidate, n-C18:1) (periplasm) (rxn08802_c0), EC 3.1.1.5
   1-octadec-11-enoyl-sn-glycerol 3-phosphate + H2O <=> 2 H+ + Glycerol-3-phosphate + octadecenoate  (cytosol)
   Genes: CCY21549.1 or CCY22299.1

37. anteisopentadecanoyl-CDPdiacylglycerol:sn-glycerol-3-phosphate 3-phosphatidyltransferase (rxn10263_c0), EC 2.7.8.5
   CDP-1,2-dianteisopentadecanoylglycerol + Glycerol-3-phosphate <=> Dianteisopentadecanoylphosphatidylglycerophosphate + CMP  (cytosol)
   Genes: CCY21064.1

38. Phosphatidylglycerol synthase (n-C16:0) (rxn09111_c0), EC 2.7.8.5
   CDP-1,2-dihexadecanoylglycerol + Glycerol-3-phosphate <=> Phosphatidylglycerophosphate dihexadecanoyl + CMP  (cytosol)
   Genes: CCY21064.1

39. Phosphatidylglycerol synthase (n-C18:1) (rxn09114_c0), EC 2.7.8.5
   CDP-1,2-dioctadec-11-enoylglycerol + Glycerol-3-phosphate <=> Phosphatidylglycerophosphate dioctadec-11-enoyl + CMP  (cytosol)
   Genes: CCY21064.1

40. Lysophospholipase L2 (2-acylglycerophosphotidate, n-C18:0) (rxn08822_c0), EC 3.1.1.5
   2-octadecanoyl-sn-glycerol 3-phosphate + H2O <=> ocdca + 2 H+ + Glycerol-3-phosphate  (cytosol)
   Genes: CCY21549.1 or CCY22299.1

41. Lysophospholipase L1 (2-acylglycerophosphotidate, n-C18:0) (periplasm) (rxn08801_c0), EC 3.1.1.5
   1-octadecanoyl-sn-glycerol 3-phosphate + H2O <=> H+ + Glycerol-3-phosphate + ocdca  (cytosol)
   Genes: CCY21549.1 or CCY22299.1

42. isohexadecanoyl-CDPdiacylglycerol:sn-glycerol-3-phosphate 3-phosphatidyltransferase (rxn10264_c0), EC 2.7.8.5
   Glycerol-3-phosphate + CDP-1,2-diisohexadecanoylglycerol <=> Diisohexadecanoylphosphatidylglycerophosphate + CMP  (cytosol)
   Genes: CCY21064.1

43. Lysophospholipase L2 (2-acylglycerophosphotidate, n-C16:1) (rxn08821_c0), EC 3.1.1.5
   2-hexadec-9-enoyl-sn-glycerol 3-phosphate + H2O <=> 2 H+ + Glycerol-3-phosphate + hexadecenoate  (cytosol)
   Genes: CCY21549.1 or CCY22299.1

44. glycerol-3-phosphate acyltransferase (C12:0) (rxn08546_c0), EC 2.3.1.15
   Glycerol-3-phosphate + Dodecanoyl-ACP => ACP + 1-dodecanoyl-sn-glycerol 3-phosphate  (cytosol)
   Genes: CCY21528.1 or CCY21183.1 or CCY23156.1 or CCY21311.1

45. acyl-[acyl-carrier-protein] synthetase  (n-C16:1) (rxn08017_c0), EC 6.2.1.20
   ATP + ACP + hexadecenoate => Hexadecenoyl-ACP + PPi + AMP + 2 H+  (cytosol)
   Genes: CCY21528.1 or CCY21183.1 or CCY23156.1 or CCY21311.1

46. laurate-[acyl-carrier-protein] ligase (rxn08020_c0), EC 6.2.1.20
   ATP + ddca + ACP => PPi + AMP + H+ + Dodecanoyl-ACP  (cytosol)
   Genes: CCY21528.1 or CCY21183.1 or CCY23156.1 or CCY21311.1

47. acyl-[acyl-carrier-protein] synthetase  (n-C14:1) (rxn08015_c0), EC 6.2.1.20
   ATP + ACP + tetradecenoate => PPi + AMP + 2 H+ + Tetradecenoyl-ACP  (cytosol)
   Genes: CCY21528.1 or CCY21183.1 or CCY23156.1 or CCY21311.1

48. glycerol-3-phosphate acyltransferase (C14:1) (rxn08548_c0), EC 2.3.1.15
   Tetradecenoyl-ACP + 2 H+ + Glycerol-3-phosphate => ACP + 1-tetradec-7-enoyl-sn-glycerol 3-phosphate  (cytosol)
   Genes: CCY21528.1 or CCY21183.1 or CCY23156.1 or CCY21311.1

49. Lysophospholipase L1 (2-acylglycerophosphotidate, n-C14:1) (periplasm) (rxn08798_c0), EC 3.1.1.5
   1-tetradec-7-enoyl-sn-glycerol 3-phosphate + H2O => tetradecenoate + 2 H+ + Glycerol-3-phosphate  (cytosol)
   Genes: CCY21549.1 or CCY22299.1

50. Phosphatidylglycerol synthase (n-C18:0) (rxn09113_c0), EC 2.7.8.5
   Glycerol-3-phosphate + CDP-1,2-dioctadecanoylglycerol <=> Phosphatidylglycerophosphate dioctadecanoyl + CMP  (cytosol)
   Genes: CCY21064.1

51. phosphatidylglycerol phosphate phosphatase (n-C18:0) (rxn09106_c0), EC 3.1.3.27
   H2O + Phosphatidylglycerophosphate dioctadecanoyl => Phosphate + H+ + Phosphatidylglycerol dioctadecanoyl  (cytosol)

52. stearoyl-cardiolipin synthase (rxn10336_c0)
   2 Phosphatidylglycerol dioctadecanoyl => Glycerol + Stearoylcardiolipin (B. subtilis)  (cytosol)

53. Lysophospholipase L2 (2-acylglycerophosphotidate, n-C16:0) (rxn08820_c0), EC 3.1.1.5
   2-hexadecanoyl-sn-glycerol 3-phosphate + H2O <=> 2 H+ + Glycerol-3-phosphate + Palmitate  (cytosol)
   Genes: CCY21549.1 or CCY22299.1

54. Phosphatidylglycerol synthase (n-C14:1) (rxn09110_c0), EC 2.7.8.5
   Glycerol-3-phosphate + CDP-1,2-ditetradec-7-enoylglycerol <=> Phosphatidylglycerophosphate ditetradec-7-enoyl + CMP  (cytosol)
   Genes: CCY21064.1

55. Lysophospholipase L2 (2-acylglycerophosphotidate, n-C14:0) (rxn08818_c0), EC 3.1.1.5
   2-tetradecanoyl-sn-glycerol 3-phosphate + H2O <=> 2 H+ + Glycerol-3-phosphate + Myristic acid  (cytosol)
   Genes: CCY21549.1 or CCY22299.1

56. Glycerophosphodiester phosphodiesterase (Glycerophosphoserine) (rxn08668_c0), EC 3.1.4.46
   Glycerophosphoserine + H2O <=> L-Serine + H+ + Glycerol-3-phosphate  (cytosol)
   Genes: CCY23273.1 or CCY23023.1 or CCY23235.1 or CCY23079.1

57. Phosphatidylserine syntase (n-C18:0) (rxn09210_c0), EC 2.7.8.8
   L-Serine + CDP-1,2-dioctadecanoylglycerol => CMP + 2 H+ + phosphatidylserine dioctadecanoyl  (cytosol)

58. Phosphatidylserine decarboxylase (n-C18:0) (rxn09202_c0), EC 4.1.1.65
   phosphatidylserine dioctadecanoyl + 2 H+ => CO2 + phosphatidylethanolamine dioctadecanoyl  (cytosol)

59. anteisoheptadecanoyl-CDPdiacylglycerol:sn-glycerol-3-phosphate 3-phosphatidyltransferase (rxn10260_c0), EC 2.7.8.5
   Glycerol-3-phosphate + CDP-1,2-dianteisoheptadecanoylglycerol <=> Dianteisoheptadecanoylphosphatidylglycerophosphate + CMP  (cytosol)
   Genes: CCY21064.1

60. Phosphatidylglycerol synthase (n-C14:0) (rxn09109_c0), EC 2.7.8.5
   CDP-1,2-ditetradecanoylglycerol + Glycerol-3-phosphate <=> Phosphatidylglycerophosphate ditetradecanoyl + CMP  (cytosol)
   Genes: CCY21064.1

61. isoheptadecanoyl-CDPdiacylglycerol:sn-glycerol-3-phosphate 3-phosphatidyltransferase (rxn10259_c0), EC 2.7.8.5
   CDP-1,2-diisoheptadecanoylglycerol + Glycerol-3-phosphate <=> Diisoheptadecanoylphosphatidylglycerophosphate + CMP  (cytosol)
   Genes: CCY21064.1

62. glycerol-3-phosphate acyltransferase (C16:0) (rxn08549_c0), EC 2.3.1.15
   Palmitoyl-ACP + 2 H+ + Glycerol-3-phosphate => ACP + 1-hexadecanoyl-sn-glycerol 3-phosphate  (cytosol)
   Genes: CCY21528.1 or CCY21183.1 or CCY23156.1 or CCY21311.1

63. Lysophospholipase L1 (2-acylglycerophosphotidate, n-C16:1) (periplasm) (rxn08800_c0), EC 3.1.1.5
   1-hexadec-9-enoyl-sn-glycerol 3-phosphate + H2O <=> 2 H+ + Glycerol-3-phosphate + hexadecenoate  (cytosol)
   Genes: CCY21549.1 or CCY22299.1

64. isotetradecanoyl-CDPdiacylglycerol:sn-glycerol-3-phosphate 3-phosphatidyltransferase (rxn10261_c0), EC 2.7.8.5
   Glycerol-3-phosphate + CDP-1,2-diisotetradecanoylglycerol <=> Diisotetradecanoylphosphatidylglycerophosphate + CMP  (cytosol)
   Genes: CCY21064.1

65. Lysophospholipase L1 (2-acylglycerophosphotidate, n-C14:0) (periplasm) (rxn08797_c0), EC 3.1.1.5
   H2O + 1-tetradecanoyl-sn-glycerol 3-phosphate <=> H+ + Glycerol-3-phosphate + Myristic acid  (cytosol)
   Genes: CCY21549.1 or CCY22299.1

66. Phosphatidylglycerol synthase (n-C12:0) (rxn09108_c0), EC 2.7.8.5
   Glycerol-3-phosphate + CDP-1,2-didodecanoylglycerol <=> Phosphatidylglycerophosphate didodecanoyl + CMP  (cytosol)
   Genes: CCY21064.1

67. Phosphatidylglycerol synthase (n-C16:1) (rxn09112_c0), EC 2.7.8.5
   Glycerol-3-phosphate + CDP-1,2-dihexadec-9-enoylglycerol <=> Phosphatidylglycerophosphate dihexadec-9-enoyl + CMP  (cytosol)
   Genes: CCY21064.1

68. Lysophospholipase L2 (2-acylglycerophosphoethanolamine, n-C14:0) (rxn08839_c0), EC 3.1.1.5
   2-Acyl-sn-glycero-3-phosphoethanolamine tetradecanoyl + H2O <=> Myristic acid + H+ + Glycerophosphoethanolamine  (cytosol)
   Genes: CCY21549.1 or CCY22299.1

69. Lysophospholipase L2 (2-acylglycerophosphoethanolamine, n-C18:1) (rxn08844_c0), EC 3.1.1.5
   2-Acyl-sn-glycero-3-phosphoethanolamine octadec-11-enoyl + H2O <=> H+ + Glycerophosphoethanolamine + octadecenoate  (cytosol)
   Genes: CCY21549.1 or CCY22299.1

70. Lysophospholipase L2 (2-acylglycerophosphoethanolamine, n-C18:0) (rxn08843_c0), EC 3.1.1.5
   2-Acyl-sn-glycero-3-phosphoethanolamine (n-C18:0) + H2O <=> H+ + Glycerophosphoethanolamine + ocdca  (cytosol)
   Genes: CCY21549.1 or CCY22299.1

71. Lysophospholipase L1 (2-acylglycerophosphoethanolamine, n-C14:0) (periplasm) (rxn08804_c0), EC 3.1.1.5
   1-Acyl-sn-glycero-3-phosphoethanolamine tetradecanoyl + H2O <=> H+ + Glycerophosphoethanolamine + Myristic acid  (cytosol)
   Genes: CCY21549.1 or CCY22299.1

72. Lysophospholipase L1 (2-acylglycerophosphoethanolamine, n-C12:0) (periplasm) (rxn08803_c0), EC 3.1.1.5
   1-Acyl-sn-glycero-3-phosphoethanolamine dodecanoyl + H2O <=> H+ + Glycerophosphoethanolamine + ddca  (cytosol)
   Genes: CCY21549.1 or CCY22299.1

73. Lysophospholipase L1 (2-acylglycerophosphoethanolamine, n-C16:0) (periplasm) (rxn08806_c0), EC 3.1.1.5
   1-Acyl-sn-glycero-3-phosphoethanolamine hexadecanoyl + H2O <=> H+ + Palmitate + Glycerophosphoethanolamine  (cytosol)
   Genes: CCY21549.1 or CCY22299.1

74. Lysophospholipase L1 (2-acylglycerophosphoglycerol, n-C16:0) (periplasm) (rxn08813_c0), EC 3.1.1.5
   1-Acyl-sn-glycero-3-phosphoglycerol hexadecanoyl + H2O <=> H+ + Palmitate + Glycerophosphoglycerol  (cytosol)
   Genes: CCY21549.1 or CCY22299.1

75. Lysophospholipase L2 (2-acylglycerophosphoglycerol, n-C16:0) (rxn08848_c0), EC 3.1.1.5
   2-Acyl-sn-glycero-3-phosphoglycerol hexadecanoyl + H2O <=> H+ + Palmitate + Glycerophosphoglycerol  (cytosol)
   Genes: CCY21549.1 or CCY22299.1

76. Glycerophosphodiester phosphodiesterase (Glycerophosphoglycerol) (rxn08669_c0), EC 3.1.4.46
   Glycerophosphoglycerol + H2O => Glycerol + H+ + Glycerol-3-phosphate  (cytosol)
   Genes: CCY23273.1 or CCY23023.1 or CCY23235.1 or CCY23079.1

77. Lysophospholipase L1 (2-acylglycerophosphoglycerol, n-C16:1) (periplasm) (rxn08814_c0), EC 3.1.1.5
   1-Acyl-sn-glycero-3-phosphoglycerol hexadec-9-enoyl + H2O <=> H+ + Glycerophosphoglycerol + hexadecenoate  (cytosol)
   Genes: CCY21549.1 or CCY22299.1

78. Lysophospholipase L2 (2-acylglycerophosphoglycerol, n-C12:0) (rxn08845_c0), EC 3.1.1.5
   2-Acyl-sn-glycero-3-phosphoglycerol dodecanoyl + H2O <=> H+ + ddca + Glycerophosphoglycerol  (cytosol)
   Genes: CCY21549.1 or CCY22299.1

79. Lysophospholipase L1 (2-acylglycerophosphoglycerol, n-C12:0) (periplasm) (rxn08810_c0), EC 3.1.1.5
   1-Acyl-sn-glycero-3-phosphoglycerol dodecanoyl + H2O <=> H+ + ddca + Glycerophosphoglycerol  (cytosol)
   Genes: CCY21549.1 or CCY22299.1

80. Lysophospholipase L1 (2-acylglycerophosphoglycerol, n-C18:0) (periplasm) (rxn08815_c0), EC 3.1.1.5
   1-Acyl-sn-glycero-3-phosphoglycerol octadecanoyl + H2O <=> H+ + ocdca + Glycerophosphoglycerol  (cytosol)
   Genes: CCY21549.1 or CCY22299.1

81. Lysophospholipase L2 (2-acylglycerophosphoglycerol, n-C18:0) (rxn08850_c0), EC 3.1.1.5
   2-Acyl-sn-glycero-3-phosphoglycerol octadecanoyl + H2O <=> H+ + ocdca + Glycerophosphoglycerol  (cytosol)
   Genes: CCY21549.1 or CCY22299.1

82. Lysophospholipase L1 (2-acylglycerophosphoglycerol, n-C14:1) (periplasm) (rxn08812_c0), EC 3.1.1.5
   1-Acyl-sn-glycero-3-phosphoglycerol tetradec-7-enoyl + H2O <=> H+ + Glycerophosphoglycerol + tetradecenoate  (cytosol)
   Genes: CCY21549.1 or CCY22299.1

83. Lysophospholipase L2 (2-acylglycerophosphoglycerol, n-C14:0) (rxn08846_c0), EC 3.1.1.5
   2-Acyl-sn-glycero-3-phosphoglycerol tetradecanoyl + H2O <=> H+ + Glycerophosphoglycerol + Myristic acid  (cytosol)
   Genes: CCY21549.1 or CCY22299.1

84. Lysophospholipase L2 (2-acylglycerophosphoglycerol, n-C18:1) (rxn08851_c0), EC 3.1.1.5
   2-Acyl-sn-glycero-3-phosphoglycerol octadec-11-enoyl + H2O <=> H+ + Glycerophosphoglycerol + octadecenoate  (cytosol)
   Genes: CCY21549.1 or CCY22299.1

85. Lysophospholipase L1 (2-acylglycerophosphoglycerol, n-C14:0) (periplasm) (rxn08811_c0), EC 3.1.1.5
   1-Acyl-sn-glycero-3-phosphoglycerol tetradecanoyl + H2O <=> H+ + Glycerophosphoglycerol + Myristic acid  (cytosol)
   Genes: CCY21549.1 or CCY22299.1